# Secondary Metabolites: Leucine Biosynthesis (SMP0453588)

Organism: Methylobacterium radiotolerans JCM 2831
Category: Metabolite Pathway / Metabolic
Propagated by homology from SMP0000996

## Description
Leucine biosynthesis involves a five-step conversion process starting with a 3-methyl-2-oxovaleric acid interacting with acetyl-CoA and a water molecule through a 2-isopropylmalate synthase resulting in Coenzyme A, hydrogen Ion and 2-isopropylmalic acid. The latter compound reacts with isopropylmalate isomerase which dehydrates the compound resulting in a Isopropylmaleate. This compound reacts with water through a isopropylmalate isomerase resulting in 3-isopropylmalate. This compound interacts with a NAD-driven D-malate / 3-isopropylmalate dehydrogenase results in 2-isopropyl-3-oxosuccinate. This compound interacts spontaneously with hydrogen resulting in the release of carbon dioxide and ketoleucine. Ketoleucine interacts in a reversible reaction with L-glutamic acid through a branched-chain amino-acid aminotransferase resulting in Oxoglutaric acid and L-leucine. 2-isopropylmalate synthase and terminal transaminase TyrB can both be suppressed by leucine. 2-keto-isovalerate and tyrosine can both inhibit the TyrB, which lead to absence of IlvE activity. Without IlvE activity, 2-ketoisocaproate could not convert to leucine since branched-chain amino-acid aminotransferase (IlvE) is the only enzyme to facilitate the reaction.